Glycine, serine, alanine, and threonine metabolism in Anaerotruncus colihominis DSM 17241
Subsystem of AGORA2 Anaerotruncus colihominis DSM 17241, a genome-scale metabolic model of Anaerotruncus colihominis DSM 17241, version 2.01. It holds 14 reactions and 11 genes.

1. L-2-amino-3-oxobutanoate decarboxylation (spontaneous), EC 1.1.1.381
   L-2-amino-3-oxobutanoic acid + H+ -> ammonioacetone + CO2  (cytosol)
   MetaNetX MNXR68366

2. aminopropanol dehydrogenase, EC 1.1.1.75
   ammonioacetone + H+ + NADH -> 1-Aminopropan-2-ol + NAD+  (cytosol)

3. aspartate kinase, irreversible
   L-aspartate + ATP -> 4-Phospho-L-aspartate + ADP  (cytosol)
   Genes: 445972.6.3688.peg

4. aspartate-semialdehyde dehydrogenase, EC 1.2.1.11
   L-Aspartate 4-semialdehyde + NADP+ + phosphate <-> 4-Phospho-L-aspartate + H+ + NADPH  (cytosol)
   Genes: 445972.6.2065_2.peg
   MetaNetX MNXR832

5. Choline sulfate sulfohydrolase, EC 3.1.6.6
   Choline sulfate + H2O -> Choline + H+ + sulfate  (cytosol)
   Genes: 445972.6.peg.3536
   MetaNetX MNXR1156

6. Glycine Hydroxymethyltransferase, Reversible, EC 2.1.2.1
   L-serine + 5,6,7,8-Tetrahydrofolate <-> Glycine + H2O + 5,10-Methylenetetrahydrofolate  (cytosol)
   Genes: 445972.6.22.peg
   Rhea 15484; KEGG R00945; MetaNetX MNXR100142

7. Threonine Aldolase, EC 4.1.2.5
   L-threonine <-> Acetaldehyde + Glycine  (cytosol)
   Genes: 445972.6.3458.peg
   MetaNetX MNXR5055

8. homoserine dehydrogenase (NADH), EC 1.1.1.3
   L-homoserine + NAD+ <-> L-Aspartate 4-semialdehyde + H+ + NADH  (cytosol)
   Genes: 445972.6.3690.peg
   MetaNetX MNXR3044

9. homoserine dehydrogenase (NADPH), EC 1.1.1.3
   L-homoserine + NADP+ <-> L-Aspartate 4-semialdehyde + H+ + NADPH  (cytosol)
   Genes: 445972.6.3690.peg
   MetaNetX MNXR3045

10. homoserine kinase, EC 2.7.1.39
   ATP + L-homoserine -> ADP + H+ + O-phosphonato-L-homoserine(2-)  (cytosol)
   Genes: 445972.6.3689_6.peg
   Rhea 13988; KEGG R01771; MetaNetX MNXR100737

11. Threonine Synthase, EC 4.2.3.1
   H2O + O-phosphonato-L-homoserine(2-) -> phosphate + L-threonine  (cytosol)
   Genes: 445972.6.197.peg
   KEGG R01466; MetaNetX MNXR104846

12. L-Threonine Deaminase, EC 4.3.1.19
   L-threonine -> 2-Oxobutanoate + Ammonium  (cytosol)
   Genes: 445972.6.3862_2.peg
   KEGG R00996; MetaNetX MNXR104714

13. Phosphoserine Transaminase, EC 2.6.1.52
   3-phosphonatooxypyruvate(3-) + L-glutamate -> 2-Oxoglutarate + O-Phospho-L-serine  (cytosol)
   Genes: 445972.6.320_2.peg
   Rhea 14332; KEGG R04173; MetaNetX MNXR103225

14. d_Serine deaminase, EC 4.3.1.18
   D-serine -> Ammonium + Pyruvate  (cytosol)
   Genes: 445972.6.peg.729
   MetaNetX MNXR84189

Genes: 445972.6.2065_2.peg, 445972.6.3688.peg, 445972.6.peg.3536, 445972.6.22.peg, 445972.6.3690.peg, 445972.6.3689_6.peg, 445972.6.320_2.peg, 445972.6.peg.729, 445972.6.3458.peg, 445972.6.3862_2.peg, 445972.6.197.peg